Cardiolipin Biosynthesis CL(18:1(9Z)/20:5(5Z,8Z,11Z,14Z,17Z)/18:1(9Z)/20:4(5Z,8Z,11Z,14Z)) (SMP0293219)

Organism: Mus musculus
Category: Metabolite Pathway / Metabolic

Summary
Cardiolipin (CL) is an important component of the inner mitochondrial membrane where it constitutes about 20% of the total lipid composition. It is essential for the optimal function of numerous enzymes that are involved in mitochondrial energy metabolism (Wikipedia). Cardiolipin biosynthesis occurs mainly in the mitochondria, but there also exists an alternative synthesis route for CDP-diacylglycerol that takes place in the endoplasmic reticulum. This second route may supplement this pathway. All membrane-localized enzymes are coloured dark green in the image. First, dihydroxyacetone phosphate (or glycerone phosphate) from glycolysis is used by the cytosolic enzyme glycerol-3-phosphate dehydrogenase [NAD(+)] to synthesize sn-glycerol 3-phosphate. Second, the mitochondrial outer membrane enzyme glycerol-3-phosphate acyltransferase esterifies an acyl-group to the sn-1 position of sn-glycerol 3-phosphate to form 1-acyl-sn-glycerol 3-phosphate (lysophosphatidic acid or LPA). Third, the enzyme 1-acyl-sn-glycerol-3-phosphate acyltransferase converts LPA into phosphatidic acid (PA or 1,2-diacyl-sn-glycerol 3-phosphate) by esterifying an acyl-group to the sn-2 position of the glycerol backbone. PA is then transferred to the inner mitochondrial membrane to continue cardiolipin synthesis. Fourth, magnesium-dependent phosphatidate cytidylyltransferase catalyzes the conversion of PA into CDP-diacylglycerol. Fifth, CDP-diacylglycerol--glycerol-3-phosphate 3-phosphatidyltransferase synthesizes phosphatidylglycerophosphate (PGP). Sixth, phosphatidylglycerophosphatase and protein-tyrosine phosphatase dephosphorylates PGP to form phosphatidylglycerol (PG). Last, cardiolipin synthase catalyzes the synthesis of cardiolipin by transferring a phosphatidyl group from a second CDP-diacylglycerol to PG. It requires a divalent metal cation cofactor.

Reactions among these elements
1. Dihydroxyacetone phosphate + NADH => Glycerol 3-phosphate + NAD; catalysed by Glycerol-3-phosphate dehydrogenase [NAD(+)], cytoplasmic (Gpd1)
2. CDP-DG(18:1(9Z)/20:5(5Z,8Z,11Z,14Z,17Z)) + Glycerol 3-phosphate => PGP(18:1(9Z)/20:5(5Z,8Z,11Z,14Z,17Z)) + Cytidine monophosphate; catalysed by CDP-diacylglycerol--glycerol-3-phosphate 3-phosphatidyltransferase, mitochondrial
3. Oleoyl-CoA + Glycerol 3-phosphate => Coenzyme A + LysoPA(18:1(9Z)/0:0); catalysed by Glycerol-3-phosphate acyltransferase (Gpam), glycerol-3-phosphate acyltransferase
4. LysoPA(18:1(9Z)/0:0) + Eicosapentaenoyl-CoA => Coenzyme A + PA(18:1(9Z)/20:5(5Z,8Z,11Z,14Z,17Z)); catalysed by 1-Acyl-sn-glycerol-3-phosphate acyltransferase epsilon

Proteins
Glycerol-3-phosphate dehydrogenase [NAD(+)], cytoplasmic (Gpd1, P13707); Glycerol-3-phosphate dehydrogenase [NAD(+)], cytoplasmic (Gpd1, Q5DTS5); 1-Acyl-sn-glycerol-3-phosphate acyltransferase epsilon (Agpat5, Q9D1E8); 1-acyl-sn-glycerol-3-phosphate acyltransferase epsilon (Agpat5, Q8CGN6); Phosphatidate cytidylyltransferase 2 (Cds2, Q99L43); Phosphatidate cytidylyltransferase 2 (Cds2, Q6NSU1); CDP-diacylglycerol--glycerol-3-phosphate 3-phosphatidyltransferase, mitochondrial (Pgs1, Q8BHF7); CDP-diacylglycerol--glycerol-3-phosphate 3-phosphatidyltransferase, mitochondrial (Pgs1, Q8R4R7); Phosphatidylglycerophosphatase and protein-tyrosine phosphatase 1 (Ptpmt1, Q66GT5); Phosphatidylglycerophosphatase and protein-tyrosine phosphatase 1 (Ptpmt1, Q9D622); Glycerol-3-phosphate acyltransferase; Cardiolipin synthase

Genes in the diagram
Gpam, Crls1

Metabolites
CDP-DG(18:1(9Z)/20:4(5Z,8Z,11Z,14Z)); CDP-DG(18:1(9Z)/20:5(5Z,8Z,11Z,14Z,17Z)); Coenzyme A; Cytidine monophosphate; Cytidine triphosphate; Dihydroxyacetone phosphate; Eicosapentaenoyl-CoA; Glycerol 3-phosphate; Hydrogen Ion; LysoPA(18:1(9Z)/0:0); NAD; NADH; Oleoyl-CoA; PA(18:1(9Z)/20:5(5Z,8Z,11Z,14Z,17Z)); PG(16:0/16:0); PGP(18:1(9Z)/20:5(5Z,8Z,11Z,14Z,17Z)); Phosphate; Pyrophosphate; Water

References
PMID 3027100, PMID 3755721, PMID 3015943, PMID 1721057, PMID 16682971, PMID 16141072